One subsystem of ThominisUnknown (maureencarey/paradigm), a genome-scale metabolic model of an organism or community that the file does not name: 33 reactions and 16 genes.
The model file names no subsystems; reactions are grouped by the subsystem or pathway that their identifiers have in BiGG, VMH, KEGG or MetaCyc, so a group may be only a fragment of its pathway.

reaction | equation | compartment | EC | gene rule | PMID
CDP-diacylglycerol synthetase (n-C16:1) | CTP + H+ + 1,2-dihexadec-9-enoyl-sn-glycerol 3-phosphate → CDP-1,2-dihexadec-9-enoylglycerol + Diphosphate | cytoplasm | 2.7.7.41 | THOM_2447-t26_1-p1 | -
Phosphatidylserine decarboxylase (n-C12:0) | H+ + Phosphatidylserine (didodecanoyl, n-C12:0) → CO2 + Phosphatidylethanolamine (didodecanoyl, n-C12:0) | cytoplasm | 4.1.1.65 | THOM_1381-t26_1-p1 | -
Phosphatidylserine decarboxylase (n-C16:0) | H+ + Phosphatidylserine (dihexadecanoyl, n-C16:0) → CO2 + Phosphatidylethanolamine (dihexadecanoyl, n-C16:0) | cytoplasm | 4.1.1.65 | THOM_1381-t26_1-p1 | -
CDP-diacylglycerol synthetase (18:1(9Z)/16:0) | CTP + 3 H+ + 1-(9Z)-octadecenoyl,2-hexadecanoyl-sn-glycerol 3-phosphate → CDP-1-(11Z)-octadecenoyl,2-hexadecanoyl-sn-glycerol + Diphosphate | cytoplasm | - | THOM_2447-t26_1-p1 | -
Lysophospholipase (18:0) | 1-Acyl-sn-glycero-3-phosphoethanolamine (n-C18:0) + H2O → Sn-Glycero-3-phosphoethanolamine + H+ + Octadecanoate (n-C18:0) | cytoplasm | - | THOM_3034-t26_1-p1 | -
Glycerophosphodiester phosphodiesterase (Glycerophosphoethanolamine) | Sn-Glycero-3-phosphoethanolamine + H2O → Ethanolamine + Glycerol 3-phosphate + H+ | cytoplasm | 3.1.4.2, 3.1.4.46 | THOM_2152-t26_1-p1 | -
Ethanolamine kinase | ATP + Ethanolamine → ADP + Ethanolamine phosphate + H+ | cytoplasm | 2.7.1.82 | THOM_1935 or THOM_2774-t26_1-p1 | -
Phosphoethanolamine cytidyltransferase | CTP + Ethanolamine phosphate + H+ → CDPethanolamine + Diphosphate | cytoplasm | 2.7.7.14 | THOM_3150-t26_1-p1 | -
CDP-ethanolamine: diacylglycerol ethanolamine phosphotransferase (18:0/18:1(9Z)) | 1,2-Diacyl-sn-glycerol (1-octadecanoyl,2-(9Z)-octadecenoyl, 18:0/18:1(9Z)) + CDPethanolamine → CMP + H+ + Phosphatidylethanolamine (18:0/18:1(9Z)) | cytoplasm | - | THOM_2194-t26_1-p1 | -
CDP-ethanolamine: diacylglycerol ethanolamine phosphotransferase (18:1(11Z)/18:1(9Z)) | 1,2-Diacyl-sn-glycerol (1-(11Z)-octadecenoyl,2-(9Z)-octadecenoyl, 18:1(11Z)/18:1(9Z)) + CDPethanolamine → CMP + H+ + Phosphatidylethanolamine (18:1(11Z)/18:1(9Z)) | cytoplasm | - | THOM_2194-t26_1-p1 | -
CDP-ethanolamine: diacylglycerol ethanolamine phosphotransferase (18:1(9Z)/18:1(9Z)) | 1,2-Diacyl-sn-glycerol (1,2-di-(9Z)-octadecenoyl, 18:1(9Z)/18:1(9Z)) + CDPethanolamine → CMP + H+ + Phosphatidylethanolamine (18:1(9Z)/18:1(9Z)) | cytoplasm | - | THOM_2194-t26_1-p1 | -
Glycerol 3 phosphate dehydrogenase  menaquinone 7 | Glycerol 3-phosphate + Menaquinone 7 → Dihydroxyacetone phosphate + Menaquinol 7 | cytoplasm | - | THOM_1639-t26_1-p1 | -
Glycerol 3 phosphate dehydrogenase  NAD | Dihydroxyacetone phosphate + H+ + NADH → Glycerol 3-phosphate + NAD+ | cytoplasm | 1.1.1.94, 1.1.1.8 | THOM_1344-t26_1-p1 | -
Glycerol-3-phosphate dehydrogenase [NAD(P)] | Dihydroxyacetone phosphate + H+ + NADPH → Glycerol 3-phosphate + NADP+ | cytoplasm | 1.1.1.94 | THOM_1344-t26_1-p1 | -
Glycerol-3-phosphate oxidase | Dihydroxyacetone phosphate + Hydrogen peroxide → Glycerol 3-phosphate + O2 | cytoplasm | 1.1.3.21 | THOM_1639-t26_1-p1 | -
Lysophospholipase (18:1(9Z)) | 1-Acyl-sn-glycero-3-phosphoethanolamine (18:1(9Z)) + H2O → Sn-Glycero-3-phosphoethanolamine + H+ + Octadecenoate (18:1(9Z)) | cytoplasm | - | THOM_3034-t26_1-p1 | -
CDP-diacylglycerol synthetase (n-C12:0) | CTP + H+ + 1,2-didodecanoyl-sn-glycerol 3-phosphate → CDP-1,2-didodecanoylglycerol + Diphosphate | cytoplasm | 2.7.7.41 | THOM_2447-t26_1-p1 | -
CDP-diacylglycerol synthetase (n-C14:1) | CTP + H+ + 1,2-ditetradec-7-enoyl-sn-glycerol 3-phosphate → CDP-1,2-ditetradec-7-enoylglycerol + Diphosphate | cytoplasm | 2.7.7.41 | THOM_2447-t26_1-p1 | -
CDP-diacylglycerol synthetase (n-C16:0) | CTP + H+ + 1,2-dihexadecanoyl-sn-glycerol 3-phosphate → CDP-1,2-dihexadecanoylglycerol + Diphosphate | cytoplasm | 2.7.7.41 | THOM_2447-t26_1-p1 | -
Phosphatidylserine decarboxylase (n-C14:0) | H+ + Phosphatidylserine (ditetradecanoyl, n-C14:0) → CO2 + Phosphatidylethanolamine (ditetradecanoyl, n-C14:0) | cytoplasm | - | THOM_1381-t26_1-p1 | -
Phosphatidylserine decarboxylase (n-C16:1) | H+ + Phosphatidylserine (dihexadec-9-enoyl, n-C16:1) → CO2 + Phosphatidylethanolamine (dihexadec-9enoyl, n-C16:1) | cytoplasm | 4.1.1.65 | THOM_1381-t26_1-p1 | -
CDP-diacylglycerol synthetase (n-C14:0) | CTP + H+ + 1,2-ditetradecanoyl-sn-glycerol 3-phosphate → CDP-1,2-ditetradecanoylglycerol + Diphosphate | cytoplasm | 2.7.7.41 | THOM_2447-t26_1-p1 | -
Phosphatidylserine decarboxylase (n-C18:1) | H+ + Phosphatidylserine (dioctadec-11-enoyl, n-C18:1) → CO2 + Phosphatidylethanolamine (dioctadec-11-enoyl, n-C18:1) | cytoplasm | 4.1.1.65 | THOM_1381-t26_1-p1 | -
Choline phosphate cytididyltransferase | Choline phosphate + CTP + H+ → CDPcholine + Diphosphate | cytoplasm | 2.7.7.15 | THOM_0476-t26_1-p1 | -
CDP-diacylglycerol synthetase (18:1(11Z)/16:0) | CTP + 3 H+ + 1-(11Z)-octadecenoyl,2-hexadecanoyl-sn-glycerol 3-phosphate → CDP-1-(9Z)-octadecenoyl,2-hexadecanoyl-sn-glycerol + Diphosphate | cytoplasm | - | THOM_2447-t26_1-p1 | -
Lysophospholipase (18:1(11Z)) | 1-Acyl-sn-glycero-3-phosphoethanolamine (18:1(11Z)) + H2O → Sn-Glycero-3-phosphoethanolamine + H+ + Octadecenoate (n-C18:1) | cytoplasm | - | THOM_3034-t26_1-p1 | -
Lysophospholipase (18:2(9Z,12Z)) | 1-Acyl-sn-glycero-3-phosphoethanolamine (18:2(9Z,12Z)) + H2O → Sn-Glycero-3-phosphoethanolamine + H+ + Linoleic acid (all cis C18:2) n-6 | cytoplasm | - | THOM_3034-t26_1-p1 | -
CDP-diacylglycerol synthetase (n-C18:0) | CTP + H+ + 1,2-dioctadecanoyl-sn-glycerol 3-phosphate → CDP-1,2-dioctadecanoylglycerol + Diphosphate | cytoplasm | 2.7.7.41 | THOM_2447-t26_1-p1 | -
CDP-diacylglycerol synthetase (n-C18:1) | CTP + H+ + 1,2-dioctadec-11-enoyl-sn-glycerol 3-phosphate → CDP-1,2-dioctadec-11-enoylglycerol + Diphosphate | cytoplasm | 2.7.7.41 | THOM_2447-t26_1-p1 | -
Glycerophosphodiester phosphodiesterase (Glycerophosphocholine) | Sn-Glycero-3-phosphocholine + H2O → Choline + Glycerol 3-phosphate + H+ | cytoplasm | 3.1.4.2, 3.1.4.46 | THOM_2152-t26_1-p1 | -
Phosphatidylserine decarboxylase (n-C18:0) | H+ + Phosphatidylserine (dioctadecanoyl, n-C18:0) → CO2 + Phosphatidylethanolamine (dioctadecanoyl, n-C18:0) | cytoplasm | 4.1.1.65 | THOM_1381-t26_1-p1 | -
Phosphatidylinositol synthase (Homo sapiens) | CDP-diacylglycerol(2-) + Myo-Inositol → CMP + H+ + 1-phosphatidyl-1D-myo-inositol(1-) | cytoplasm | 2.7.8.11 | THOM_1135 or THOM_2592 | -
Phosphatidylinositol 4-kinase | ATP + 1-phosphatidyl-1D-myo-inositol(1-) → ADP + H+ + 1-phosphatidyl-1D-myo-inositol 4-phosphate(3-) | cytoplasm | 2.7.1.67 | THOM_2124 or THOM_2126 or THOM_2542 | -

Genes: THOM_2447-t26_1-p1, THOM_2152-t26_1-p1, THOM_1381-t26_1-p1, THOM_2194-t26_1-p1, THOM_3034-t26_1-p1, THOM_1639-t26_1-p1, THOM_3150-t26_1-p1, THOM_0476-t26_1-p1, THOM_1935, THOM_2774-t26_1-p1, THOM_1344-t26_1-p1, THOM_1135, THOM_2592, THOM_2124, THOM_2126, THOM_2542

Subsystem: Glycerophospholipid metabolism